One subsystem of output (mishakula-group/BioEMMA_article), a genome-scale metabolic model of an organism or community that the file does not name: 13 reactions and 8 genes.

- Nitrate + 2 Ferrocytochrome b → H2O + Nitrite + 2 Ferricytochrome b in the cytosol. ferrocytochrome-b:nitrate oxidoreductase (EC 1.9.6.1), encoded by BJKHBEAE_01102 or BJKHBEAE_01105 or BJKHBEAE_01765.
- Glycerol-3-phosphate + Ubiquinone-8 → Glycerone-phosphate + Ubiquinol-8 in the cytosol. sn-glycerol 3-phosphate:ubiquinone-8 oxidoreductase (EC 1.1.5.3), encoded by BJKHBEAE_01064 and BJKHBEAE_01065 and BJKHBEAE_01066.
- Glycerol-3-phosphate + Menaquinone 8 → Glycerone-phosphate + Menaquinol 8 in the cytosol. glycerol-3-phosphate dehydrogenase (menaquinone-8) (EC 1.1.5.3), encoded by BJKHBEAE_01064 and BJKHBEAE_01065 and BJKHBEAE_01066.
- Glycerol-3-phosphate + 2-Demethylmenaquinone 8 → Glycerone-phosphate + 2-Demethylmenaquinol 8 in the cytosol. anaerobic glycerol-3-phosphate dehydrogenase (EC 1.1.5.3), encoded by BJKHBEAE_01064 and BJKHBEAE_01065 and BJKHBEAE_01066.
- 2 H+ + Nitrate + 2 Ferrocytochrome → H2O + Nitrite + 2 Ferricytochrome in the cytosol. Ferrocytochrome:nitrate oxidoreductase (EC 1.9.6.1), encoded by BJKHBEAE_01102 or BJKHBEAE_01105 or BJKHBEAE_01765.
- 2 Cytochrome c3+ [extracellular space] + Ubiquinol-8 [extracellular space] → 2 H+ [cytosol] + 2 Cytochrome c2+ [extracellular space] + Ubiquinone-8 [extracellular space]. ubiquinol---cytochrome-c reductase (EC 7.1.1.8), encoded by BJKHBEAE_01103 or BJKHBEAE_01104.
- 2 Cytochrome c3+ [cytosol] + Ubiquinol-8 [cytosol] → 2 Cytochrome c2+ [cytosol] + 2 H+ [extracellular space] + Ubiquinone-8 [cytosol]. cytochrome-c reductase (ubiquinol8: 4 protons translocated) (EC 7.1.1.8), encoded by BJKHBEAE_01103 or BJKHBEAE_01104.
- H+ [cytosol] + 2 Cytochrome c3+ [cytosol] + mql7 [cytosol] ⇌ 2 Cytochrome c2+ [cytosol] + 3 H+ [extracellular space] + Menaquinone 7 [cytosol]. cytochrome-c reductase (menaquinol 7: 3 protons) (EC 7.1.1.8), encoded by BJKHBEAE_01103 or BJKHBEAE_01104.
- Glycerol-3-phosphate + Menaquinone 7 → Glycerone-phosphate + mql7 in the cytosol. glycerol-3-phosphate dehydrogenase (menaquinone 7) (EC 1.1.5.3), encoded by BJKHBEAE_01064 and BJKHBEAE_01065 and BJKHBEAE_01066.
- Glycerol-3-phosphate + methylmenaquinone 7 → Glycerone-phosphate + methymenaquinol 7 in the cytosol. glycerol-3-phosphate dehydrogenase (methylmenaquinone 7) (EC 1.1.5.3), encoded by BJKHBEAE_01064 and BJKHBEAE_01065 and BJKHBEAE_01066.
- Glycerol-3-phosphate + Chinone → Glycerone-phosphate + Quinol in the cytosol. sn-glycerol 3-phosphate:quinone oxidoreductase (EC 1.1.5.3), encoded by BJKHBEAE_01064 and BJKHBEAE_01065 and BJKHBEAE_01066.
- 2 Cytochrome c3+ + QH2 → 2 H+ + 2 Cytochrome c2+ + Q in the cytosol. Ubiquinol:ferricytochrome-c oxidoreductase (EC 7.1.1.8), encoded by BJKHBEAE_01103 or BJKHBEAE_01104.
- Glycerol-3-phosphate + Q → Glycerone-phosphate + QH2 in the cytosol. sn-glycerol 3-phosphate:ubiquinone oxidoreductase (EC 1.1.5.3), encoded by BJKHBEAE_01064 and BJKHBEAE_01065 and BJKHBEAE_01066.

Genes: BJKHBEAE_01064, BJKHBEAE_01065, BJKHBEAE_01066, BJKHBEAE_01102, BJKHBEAE_01105, BJKHBEAE_01765, BJKHBEAE_01103, BJKHBEAE_01104

Subsystem: nitrate reduction X (dissimilatory, periplasmic)